A KEGG organism pathway
Organism: Sphingobacterium sp. B29 (Prokaryotes > Bacteria > Bacteroidota > Sphingobacterium)
Projected from a reference pathway through KEGG orthologs, so not all of it need apply to this organism.

## Reaction sequence 1
Step 1: D-Ribulose 5-phosphate => D-Arabinose 5-phosphate. D-Arabinose 5-phosphate <=> D-Ribulose 5-phosphate (R01530, EC 5.3.1.13). Catalysed by arabinose-5-phosphate isomerase: BV902_16280.
Step 2: D-Arabinose 5-phosphate => 3-Deoxy-D-manno-octulosonate 8-phosphate. 3-Deoxy-D-manno-octulosonate 8-phosphate + Orthophosphate <=> Phosphoenolpyruvate + D-Arabinose 5-phosphate + H2O (R03254, EC 2.5.1.55). Catalysed by 2-dehydro-3-deoxyphosphooctonate aldolase (KDO 8-P synthase): BV902_16270.
Step 3: 3-Deoxy-D-manno-octulosonate 8-phosphate => 3-Deoxy-D-manno-octulosonate. 3-Deoxy-D-manno-octulosonate 8-phosphate + H2O <=> 3-Deoxy-D-manno-octulosonate + Orthophosphate (R03350, EC 3.1.3.45). Catalysed by 3-deoxy-D-manno-octulosonate 8-phosphate phosphatase (KDO 8-P phosphatase): BV902_05520.
Step 4: 3-Deoxy-D-manno-octulosonate => CMP-3-deoxy-D-manno-octulosonate. CTP + 3-Deoxy-D-manno-octulosonate <=> Diphosphate + CMP-3-deoxy-D-manno-octulosonate (R03351, EC 2.7.7.38). Catalysed by 3-deoxy-manno-octulosonate cytidylyltransferase (CMP-KDO synthetase): BV902_11590.

## Reaction sequence 2
Step 1: D-Glucose 1-phosphate => dTDP-glucose. dTTP + D-Glucose 1-phosphate <=> Diphosphate + dTDP-glucose (R02328, EC 2.7.7.24). Catalysed by glucose-1-phosphate thymidylyltransferase: BV902_02765.
Step 2: dTDP-glucose => dTDP-4-oxo-6-deoxy-D-glucose. dTDP-glucose <=> dTDP-4-oxo-6-deoxy-D-glucose + H2O (R06513, EC 4.2.1.46). Catalysed by dTDP-glucose 4,6-dehydratase: BV902_02750, BV902_03435.
Step 3: dTDP-4-oxo-6-deoxy-D-glucose <=> dTDP-4-dehydro-beta-L-rhamnose (R06514, EC 5.1.3.13). Catalysed by dTDP-4-dehydrorhamnose 3,5-epimerase: BV902_02755.
Step 4: dTDP-4-dehydro-beta-L-rhamnose => dTDP-L-rhamnose. dTDP-L-rhamnose + NADP+ <=> dTDP-4-dehydro-beta-L-rhamnose + NADPH + H+ (R02777, EC 1.1.1.133). Catalysed by dTDP-4-dehydrorhamnose reductase: BV902_02760, BV902_05680.

## Reaction sequence 3
Step 1: D-Fructose 6-phosphate <=> D-Mannose 6-phosphate. D-Mannose 6-phosphate <=> D-Fructose 6-phosphate (R00772, EC 5.3.1.8). Catalysed by mannose-6-phosphate isomerase: BV902_24635.
Step 2: D-Mannose 6-phosphate <=> D-Mannose 1-phosphate (R01818, EC 5.4.2.8). Catalysed by phosphomannomutase: BV902_22765.
Step 3: D-Mannose 1-phosphate => GDP-mannose. GTP + D-Mannose 1-phosphate <=> Diphosphate + GDP-mannose (R00885, EC 2.7.7.13). Catalysed by mannose-1-phosphate guanylyltransferase: BV902_02195.

## Reaction sequence 4
Step 1: alpha-D-Galactose => alpha-D-Galactose 1-phosphate. ATP + alpha-D-Galactose <=> ADP + alpha-D-Galactose 1-phosphate (R01092, EC 2.7.1.6). Catalysed by galactokinase: BV902_26990.
Step 2: alpha-D-Galactose 1-phosphate => UDP-alpha-D-galactose. UDP-glucose + alpha-D-Galactose 1-phosphate <=> D-Glucose 1-phosphate + UDP-alpha-D-galactose (R00955, EC 2.7.7.12). Catalysed by UDPglucose--hexose-1-phosphate uridylyltransferase: BV902_26995.

## Reaction sequence 5
Step 1: GDP-mannose => GDP-4-dehydro-6-deoxy-D-mannose. GDP-mannose <=> GDP-4-dehydro-6-deoxy-D-mannose + H2O (R00888, EC 4.2.1.47). Catalysed by GDPmannose 4,6-dehydratase: BV902_02205, BV902_04200.
Step 2: GDP-4-dehydro-6-deoxy-D-mannose => GDP-L-fucose. GDP-L-fucose + NADP+ <=> GDP-4-dehydro-6-deoxy-D-mannose + NADPH + H+ (R05692, EC 1.1.1.271). Catalysed by GDP-L-fucose synthase: BV902_00070, BV902_02200.

## Reaction sequence 6 (genes listed for only part of it)
Step 1: D-Fructose 6-phosphate => D-Glucosamine 6-phosphate. L-Glutamine + D-Fructose 6-phosphate <=> L-Glutamate + D-Glucosamine 6-phosphate (R00768, EC 2.6.1.16). Catalysed by glutamine---fructose-6-phosphate transaminase (isomerizing): BV902_16690.
Step 2: D-Glucosamine 6-phosphate => alpha-D-Glucosamine 1-phosphate. Reaction R02060. No gene is listed for this step.
Step 3: alpha-D-Glucosamine 1-phosphate => N-Acetyl-alpha-D-glucosamine 1-phosphate. Reaction R05332. No gene is listed for this step.
Step 4: N-Acetyl-alpha-D-glucosamine 1-phosphate => UDP-N-acetyl-alpha-D-glucosamine. Reaction R00416. No gene is listed for this step.
Step 5: UDP-N-acetyl-alpha-D-glucosamine => UDP-N-acetyl-3-(1-carboxyvinyl)-D-glucosamine. Phosphoenolpyruvate + UDP-N-acetyl-alpha-D-glucosamine <=> UDP-N-acetyl-3-(1-carboxyvinyl)-D-glucosamine + Orthophosphate (R00660, EC 2.5.1.7). Catalysed by UDP-N-acetylglucosamine 1-carboxyvinyltransferase: BV902_23205.
Step 6: UDP-N-acetyl-3-(1-carboxyvinyl)-D-glucosamine => UDP-N-acetylmuramate. UDP-N-acetylmuramate + NAD+ <=> UDP-N-acetyl-3-(1-carboxyvinyl)-D-glucosamine + NADH + H+ (R03191, EC 1.3.1.98). Catalysed by UDP-N-acetylmuramate dehydrogenase: BV902_09665. Alternatively: UDP-N-acetylmuramate + NADP+ <=> UDP-N-acetyl-3-(1-carboxyvinyl)-D-glucosamine + NADPH + H+ (R03192, EC 1.3.1.98). Catalysed by UDP-N-acetylmuramate dehydrogenase: BV902_09665.

## Reaction sequence 7 (genes listed for only part of it)
Step 1: UDP-N-acetyl-alpha-D-glucosamine => UDP-2-acetamido-2,6-dideoxy-beta-L-arabino-hexos-4-ulose. UDP-N-acetyl-alpha-D-glucosamine <=> UDP-2-acetamido-2,6-dideoxy-beta-L-arabino-hexos-4-ulose + H2O (R09697, EC 4.2.1.115). Catalysed by UDP-N-acetylglucosamine 4,6-dehydratase: BV902_02065.
Step 2: UDP-2-acetamido-2,6-dideoxy-beta-L-arabino-hexos-4-ulose => UDP-4-amino-4,6-dideoxy-N-acetyl-beta-L-altrosamine. Reaction R09825. No gene is listed for this step.
Step 3: UDP-4-amino-4,6-dideoxy-N-acetyl-beta-L-altrosamine => UDP-2,4-bis(acetamido)-2,4,6-trideoxy-beta-L-altropyranose. Reaction R09842. No gene is listed for this step.
Step 4: UDP-2,4-bis(acetamido)-2,4,6-trideoxy-beta-L-altropyranose => 2,4-Bis(acetamido)-2,4,6-trideoxy-beta-L-altropyranose. Reaction R09834. No gene is listed for this step.
Step 5: 2,4-Bis(acetamido)-2,4,6-trideoxy-beta-L-altropyranose => Pseudaminic acid. 2,4-Bis(acetamido)-2,4,6-trideoxy-beta-L-altropyranose + Phosphoenolpyruvate + H2O <=> Pseudaminic acid + Orthophosphate (R09841, EC 2.5.1.97). Catalysed by pseudaminic acid synthase: BV902_02100.
Step 6: Pseudaminic acid => CMP-pseudaminic acid. Pseudaminic acid + CTP <=> CMP-pseudaminic acid + Diphosphate (R09843, EC 2.7.7.81). Catalysed by pseudaminic acid cytidylyltransferase: BV902_02080.

## Reaction sequence 8 (genes listed for only part of it)
Step 1: alpha-D-Glucose => alpha-D-Glucose 6-phosphate. ATP + alpha-D-Glucose <=> ADP + alpha-D-Glucose 6-phosphate (R01786, EC 2.7.1.2). Catalysed by glucokinase: BV902_21955.
Step 2: alpha-D-Glucose 6-phosphate => D-Glucose 1-phosphate. D-Glucose 1-phosphate <=> alpha-D-Glucose 6-phosphate (R00959, EC 5.4.2.2). Catalysed by phosphoglucomutase: BV902_01565, BV902_02275.
Step 3: D-Glucose 1-phosphate => UDP-glucose. Reaction R00289. No gene is listed for this step.

## Reaction sequence 9 (genes listed for only part of it)
Step 1: UDP-N-acetyl-alpha-D-glucosamine => UDP-N-acetyl-2-amino-2-deoxy-D-glucuronate. UDP-N-acetyl-alpha-D-glucosamine + 2 NAD+ + H2O <=> UDP-N-acetyl-2-amino-2-deoxy-D-glucuronate + 2 NADH + 2 H+ (R00421, EC 1.1.1.136). Catalysed by UDP-N-acetyl-D-glucosamine/UDP-N-acetyl-D-galactosamine dehydrogenase: BV902_01760.
Step 2: UDP-N-acetyl-2-amino-2-deoxy-D-glucuronate <=> UDP-N-acetyl-D-galactosaminuronic acid. Reaction R08706. No gene is listed for this step.
Step 3: From the substrate of step 1: UDP-N-acetyl-alpha-D-glucosamine <=> UDP-N-acetyl-D-galactosamine. Reaction R00418. No gene is listed for this step.
Step 4: UDP-N-acetyl-D-galactosamine => UDP-N-acetyl-D-galactosaminuronic acid. UDP-N-acetyl-D-galactosamine + 2 NAD+ + H2O <=> UDP-N-acetyl-D-galactosaminuronic acid + 2 NADH + 2 H+ (R06894, EC 1.1.1.-). Catalysed by UDP-N-acetyl-D-glucosamine/UDP-N-acetyl-D-galactosamine dehydrogenase: BV902_01760.

## Reaction sequence 10 (genes listed for only part of it)
Step 1: UDP-glucose => UDP-glucuronate. UDP-glucose + H2O + 2 NAD+ <=> UDP-glucuronate + 2 NADH + 2 H+ (R00286, EC 1.1.1.22). Catalysed by UDPglucose 6-dehydrogenase: BV902_02190.
Step 2: UDP-glucuronate => UDP-D-xylose. UDP-glucuronate <=> UDP-D-xylose + CO2 (R01384, EC 4.1.1.35). Catalysed by UDP-glucuronate decarboxylase: BV902_02735.
Step 3: UDP-D-xylose <=> UDP-L-arabinose. Reaction R01473. No gene is listed for this step.

## Further reactions
- 1,6-Anhydro-N-acetyl-beta-muramate => N-Acetylmuramic acid 6-phosphate. ATP + 1,6-Anhydro-N-acetyl-beta-muramate + H2O <=> ADP + N-Acetylmuramic acid 6-phosphate (R12755, EC 2.7.1.170). Catalysed by anhydro-N-acetylmuramic acid kinase: BV902_01170.
- UDP-glucose <=> UDP-alpha-D-galactose (R00291, EC 5.1.3.2). Catalysed by UDP-glucose 4-epimerase: BV902_02090, BV902_03430, BV902_21795.
- D-Glucose 1-phosphate => ADP-glucose. ATP + D-Glucose 1-phosphate <=> Diphosphate + ADP-glucose (R00948, EC 2.7.7.27). Catalysed by glucose-1-phosphate adenylyltransferase: BV902_11270, BV902_11450.
- alpha-D-Glucose 6-phosphate <=> D-Fructose 6-phosphate (R13199, EC 5.3.1.9). Catalysed by glucose-6-phosphate isomerase: BV902_01775.
- UDP-glucose => UDP-6-sulfoquinovose. UDP-glucose + Sulfite <=> UDP-6-sulfoquinovose + H2O (R05775, EC 3.13.1.1). Catalysed by UDP-sulfoquinovose synthase: BV902_02610.
- D-Fructose => D-Fructose 6-phosphate. ATP + D-Fructose <=> ADP + D-Fructose 6-phosphate (R00760, EC 2.7.1.4). Catalysed by fructokinase: BV902_08775.

This pathway is Biosynthesis of nucleotide sugars - Sphingobacterium sp. B29.
KEGG pathway sphn01250
Class: Pathway map

## Modules complete in this genome
- CMP-KDO biosynthesis, ribulose-5P => CMP-KDO (M00063)
- UDP-Gal biosynthesis, Gal => UDP-Gal (M00554)
- dTDP-L-Rha biosynthesis, Glc-1P => dTDP-L-Rha (M00793)
- GDP-L-Fuc biosynthesis, GDP-Man => GDP-L-Fuc (M01016)
- GDP-Man biosynthesis, Fru-6P => GDP-Man (M01000)
